Oxidative phosphorylation in Saccharomyces cerevisiae S288C
Subsystem of The Consensus Genome-Scale Metabolic Model of Yeast (hongzhonglu/digital_cell_course), a genome-scale metabolic model of Saccharomyces cerevisiae S288C. It holds 12 reactions and 55 genes.

- ADP [mitochondrion] + 3 H+ [cytoplasm] + phosphate [mitochondrion] -> ATP [mitochondrion] + 2 H+ [mitochondrion] + H2O [mitochondrion]. ATP synthase (EC 3.6.3.14), encoded by ATP8 and ATP6 and OLI1 and ATP1 and ATP3 and ATP16 and ATP5 and ATP17 and ATP2 and ATP7 and ATP14 and ATP18 and ATP4 and ATP15 and TIM11 and ATP20 and ATP19. PMID 6223276, 10576729. MetaNetX MNXR96136.
- diphosphate + H2O -> H+ + 2 phosphate in the cytoplasm. inorganic diphosphatase (EC 3.6.1.1), encoded by IPP1. PMID 8224193. KEGG R00004; MetaNetX MNXR100808.
- diphosphate + H2O -> H+ + 2 phosphate in the mitochondrion. inorganic diphosphatase (EC 3.6.1.1), encoded by PPA2. PMID 1648084. KEGG R00004; MetaNetX MNXR100808.
- H+ [cytoplasm] + NADH [cytoplasm] + ubiquinone-6 [mitochondrion] -> NAD [cytoplasm] + ubiquinol-6 [mitochondrion]. NADH dehydrogenase, cytosolic/mitochondrial (EC 1.6.5.9), encoded by NDE2 or NDE1. PMID 9733747. MetaNetX MNXR101868.
- H+ + NADH + ubiquinone-6 -> NAD + ubiquinol-6 in the mitochondrion. NADH:ubiquinone oxidoreductase (EC 1.6.5.9), encoded by NDI1. MetaNetX MNXR101869.
- 2 ATP [cytoplasm] + H2O [cytoplasm] -> 2 ADP [cytoplasm] + H+ [cytoplasm] + polyphosphate [vacuole]. polyphosphate polymerase, c (EC 2.7.4.1), encoded by VTC4. KEGG R02184. Volatile esters and polyphosphate curation (PR #337)
- H2O + polyphosphate <-> H+ + 2 phosphate in the vacuole. polyphosphate phosphohydrolase, v (EC 3.6.1.10, 3.6.1.11), encoded by PPX1 or PPN1. KEGG R03042; MetaNetX MNXR107906. Volatile esters and polyphosphate curation (PR #337)
- H2O + polyphosphate <-> H+ + 2 phosphate in the mitochondrion. polyphosphate phosphohydrolase, m (EC 3.6.1.10, 3.6.1.11), encoded by PPX1 or PPN1. KEGG R03042. Volatile esters and polyphosphate curation (PR #337)
- H2O + polyphosphate <-> H+ + 2 phosphate in the nucleus. polyphosphate phosphohydrolase, n (EC 3.6.1.10, 3.6.1.11), encoded by PPX1 or PPN1. KEGG R03042. Volatile esters and polyphosphate curation (PR #337)
- ferrocytochrome c [mitochondrion] + 1.266 H+ [mitochondrion] + 0.25 oxygen [mitochondrion] -> ferricytochrome c [mitochondrion] + 0.633 H+ [cytoplasm] + 0.5 H2O [mitochondrion]. ferrocytochrome-c:oxygen oxidoreductase (EC 1.9.3.1), encoded by (COX1 and COX2 and COX3 and COX9 and CYC7 and COX4 and COX13 and COX6 and COX5B and COX12 and COX8 and COX7) or (COX1 and COX2 and COX3 and COX9 and CYC7 and COX4 and COX13 and COX6 and COX12 and COX8 and COX7 and COX5A) or (COX1 and COX2 and COX3 and COX9 and COX4 and COX13 and COX6 and COX5B and CYC1 and COX12 and COX8 and COX7) or (COX1 and COX2 and COX3 and COX9 and COX4 and COX13 and COX6 and CYC1 and COX12 and COX8 and COX7 and COX5A) or (COX1 and COX2 and COX3 and COX9 and COX23 and COX20 and COX18 and COX16 and COX11 and COX19). PMID 21964735. KEGG R00081; MetaNetX MNXR138955. MetaNetX ID curated (PR #220)
- 2 ferricytochrome c [mitochondrion] + 1.266 H+ [mitochondrion] + ubiquinol-6 [mitochondrion] -> 2 ferrocytochrome c [mitochondrion] + 2.532 H+ [cytoplasm] + ubiquinone-6 [mitochondrion]. ubiquinol:ferricytochrome c reductase (EC 1.10.2.2), encoded by (COB and COR1 and QCR7 and RIP1 and CYC7 and QCR6 and QCR9 and QCR10 and QCR8 and CYT1 and QCR2) or (COB and COR1 and QCR7 and RIP1 and QCR6 and QCR9 and QCR10 and QCR8 and CYC1 and CYT1 and QCR2).
- 2 ferricytochrome c [mitochondrion] + 2 thiosulfate [cytoplasm] <-> 2 ferrocytochrome c [mitochondrion] + tetrathionate [cytoplasm]. thiosulfate:ferricytochrome-c oxidoreductase (EC 1.8.2.2), no gene assigned. KEGG R00029; MetaNetX MNXR138952. added after the Biolog update (PR #149); R00029;tetrathionate_S Source | MetaNetX ID curated (PR #220) | KEGG ID curated (PR #220) | model.S(2597,3743) curated (PR #222) | model.S(2598,3743) curated (PR #222)

Genes: ATP8, ATP6, OLI1, ATP1, ATP3, ATP16, ATP5, ATP17, ATP2, ATP7, ATP14, ATP18, ATP4, ATP15, TIM11, ATP20, ATP19, COX1, COX2, COX3, COX9, CYC7, COX4, COX13, COX6, COX5B, COX12, COX8, COX7, COX5A, CYC1, COX23, COX20, COX18, COX16, COX11, COX19, COB, COR1, QCR7, RIP1, QCR6, QCR9, QCR10, QCR8, CYT1, QCR2, IPP1, PPA2, NDE2, NDE1, NDI1, VTC4, PPX1, PPN1